# Glycerolipid metabolism - Mucilaginibacter sp. 21P
KEGG pathway mug00561
Organism: Mucilaginibacter sp. 21P (Prokaryotes > Bacteria > Bacteroidota > Mucilaginibacter)
Genes are placed on KEGG's reference pathway by orthology. The organism may not use every step.
Only part of this genome's gene assignments is listed here.
Class: Metabolism > Lipid metabolism

Reactions
* Acyl-[acyl-carrier protein] => Acyl phosphate. Acyl-[acyl-carrier protein] + Orthophosphate <=> Acyl phosphate + Acyl-carrier protein (R12240, EC 2.3.1.274). Catalysed by phosphate acyltransferase: plsX (INP83_05130).
